One subsystem of AGORA2 Actinomyces sp ICM39, a genome-scale metabolic model of Actinomyces sp ICM39, version 2.01: 60 reactions and 6 genes.

1. Fatty-Acid- Coenzyme A Ligase (Tetradecanoate), EC 6.2.1.3
   ATP + CoA + tetradecanoate (n-C14:0) => AMP + Diphosphate + Tetradecanoyl-CoA (n-C14:0CoA)  (cytosol)
   Genes: HMPREF1137_RS00975 or HMPREF1137_RS09620 or HMPREF1137_RS06275 or HMPREF1137_RS03080 or HMPREF1137_RS09625 or HMPREF1137_RS03715

2. C160 Fatty Acid Activation, EC 6.2.1.3
   ATP + CoA + Hexadecanoate (n-C16:0) => AMP + Palmitoyl-CoA (n-C16:0CoA) + Diphosphate  (cytosol)
   Genes: HMPREF1137_RS09620 or HMPREF1137_RS06275 or HMPREF1137_RS00975 or HMPREF1137_RS03080 or HMPREF1137_RS03715 or HMPREF1137_RS09625

3. Fatty-Acid- Coenzyme A Ligase (Hexadecenoate)
   ATP + CoA + Hexadecenoate (n-C16:1) <=> AMP + Hexadecenoyl-CoA (n-C16:1CoA) + Diphosphate  (cytosol)
   Genes: HMPREF1137_RS00975 or HMPREF1137_RS09620 or HMPREF1137_RS06275 or HMPREF1137_RS03080 or HMPREF1137_RS03715 or HMPREF1137_RS09625

4. C180 Fatty Acid Activation, EC 6.2.1.3
   ATP + CoA + octadecanoate (n-C18:0) => AMP + Diphosphate + Stearoyl-CoA (n-C18:0CoA)  (cytosol)
   Genes: HMPREF1137_RS09625 or HMPREF1137_RS03715 or HMPREF1137_RS03080 or HMPREF1137_RS00975 or HMPREF1137_RS06275 or HMPREF1137_RS09620

5. C181 Fatty Acid Activation, EC 6.2.1.3
   ATP + CoA + octadecenoate (n-C18:1) => AMP + Octadecenoyl-CoA (n-C18:1CoA) + Diphosphate  (cytosol)
   Genes: HMPREF1137_RS09620 or HMPREF1137_RS06275 or HMPREF1137_RS00975 or HMPREF1137_RS03080 or HMPREF1137_RS03715 or HMPREF1137_RS09625

6. fatty-acid--CoA ligase (ANTEISO15), EC 6.2.1.3
   ATP + CoA + Fatty acid (Anteiso-C15:0) <=> fa4coa,Anteiso-C15:0 CoA Anteisopentadecanoyl-CoA + AMP + Diphosphate  (cytosol)
   Genes: HMPREF1137_RS03080 or HMPREF1137_RS03715 or HMPREF1137_RS09625 or HMPREF1137_RS09620 or HMPREF1137_RS06275 or HMPREF1137_RS00975

7. fatty-acid--CoA ligase (ANTEISO17), EC 6.2.1.3
   ATP + CoA + Fatty acid (Anteiso-C17:0) <=> fa12coa,Anteiso-C17:0 CoA Anteisoheptadecanoyl-CoA + AMP + Diphosphate  (cytosol)
   Genes: HMPREF1137_RS00975 or HMPREF1137_RS09620 or HMPREF1137_RS06275 or HMPREF1137_RS03080 or HMPREF1137_RS03715 or HMPREF1137_RS09625

8. fatty-acid--CoA ligase (ISO14), EC 6.2.1.3
   ATP + CoA + Fatty acid (Iso-C14:0) <=> AMP + fa1coa,Iso-C14:0 CoA Isotetradecanoyl-CoA + Diphosphate  (cytosol)
   Genes: HMPREF1137_RS09620 or HMPREF1137_RS06275 or HMPREF1137_RS00975 or HMPREF1137_RS03080 or HMPREF1137_RS09625 or HMPREF1137_RS03715

9. fatty-acid--CoA ligase (ISO15), EC 6.2.1.3
   ATP + CoA + Fatty acid (Iso-C15:0) <=> AMP + fa3coa,Iso-C15:0 CoA Isopentadecanoyl-CoA + Diphosphate  (cytosol)
   Genes: HMPREF1137_RS03715 or HMPREF1137_RS09625 or HMPREF1137_RS03080 or HMPREF1137_RS00975 or HMPREF1137_RS06275 or HMPREF1137_RS09620

10. fatty-acid--CoA ligase (ISO16), EC 6.2.1.3
   ATP + CoA + Fatty acid (iso-C16:0) <=> AMP + fa6coa,Iso-C16:0 CoA Isohexadecanoyl-CoA + Diphosphate  (cytosol)
   Genes: HMPREF1137_RS00975 or HMPREF1137_RS09620 or HMPREF1137_RS06275 or HMPREF1137_RS03080 or HMPREF1137_RS03715 or HMPREF1137_RS09625

11. fatty-acid--CoA ligase (ISO17), EC 6.2.1.3
   ATP + CoA + Fatty acid (Iso-C17:0) <=> AMP + fa11coa, Iso-C17:0 CoA Isoheptadecanoyl-CoA + Diphosphate  (cytosol)
   Genes: HMPREF1137_RS00975 or HMPREF1137_RS06275 or HMPREF1137_RS09620 or HMPREF1137_RS03715 or HMPREF1137_RS09625 or HMPREF1137_RS03080

12. 10-methyl-3-hydroxy-dodecanoyl-ACP hydro-lyase, EC 4.2.1.59
   10-methyl-3-hydroxy-dodecanoyl-ACP => 10-methyl-trans-dodec-2-enoyl-ACP + H2O  (cytosol)

13. 10-methyl-trans-dodec-2-enoyl-ACPNAD+ oxidoreductase (A-specific), EC 1.3.1.9
   10-methyl-trans-dodec-2-enoyl-ACP + H+ + NADH => 10-methyl-dodecanoyl-ACP + NAD+  (cytosol)

14. 10-methyl-dodecanoyl-ACPmalonyl-[acyl-carrier-protein] C-acyltransferase (decarboxylating), EC 2.3.1.41
   10-methyl-dodecanoyl-ACP + H+ + Malonyl-[acyl-carrier protein] => 12-methyl-3-oxo-tetra-decanoyl-ACP + acyl carrier protein + CO2  (cytosol)

15. 12-methyl-3-oxo-tetra-decanoyl-ACPNADP+ oxidoreductase, EC 1.1.1.100
   12-methyl-3-oxo-tetra-decanoyl-ACP + H+ + NADPH <=> 12-methyl-3-hydroxy-tetra-decanoyl-ACP + NADP+  (cytosol)

16. 12-methyl-3-hydroxy-tetra-decanoyl-ACP hydro-lyase, EC 4.2.1.59
   12-methyl-3-hydroxy-tetra-decanoyl-ACP => 12-methyl-trans-tetra-dec-2-enoyl-ACP + H2O  (cytosol)

17. 12-methyl-trans-tetra-dec-2-enoyl-ACPNAD+ oxidoreductase (A-specific), EC 1.3.1.9
   12-methyl-trans-tetra-dec-2-enoyl-ACP + H+ + NADH => 12-methyl-tetra-decanoyl-ACP + NAD+  (cytosol)

18. 12-methyl-tetra-decanoyl-ACPmalonyl-[acyl-carrier-protein] C-acyltransferase (decarboxylating), EC 2.3.1.41
   12-methyl-tetra-decanoyl-ACP + H+ + Malonyl-[acyl-carrier protein] => 14-methyl-3-oxo-hexa-decanoyl-ACP + acyl carrier protein + CO2  (cytosol)

19. 14-methyl-3-oxo-hexa-decanoyl-ACPNADP+ oxidoreductase, EC 1.1.1.100
   14-methyl-3-oxo-hexa-decanoyl-ACP + H+ + NADPH <=> 14-methyl-3-hydroxy-hexa-decanoyl-ACP + NADP+  (cytosol)

20. 14-methyl-3-hydroxy-hexa-decanoyl-ACP hydro-lyase, EC 4.2.1.59
   14-methyl-3-hydroxy-hexa-decanoyl-ACP => 14-methyl-trans-hexa-dec-2-enoyl-ACP + H2O  (cytosol)

21. 14-methyl-trans-hexa-dec-2-enoyl-ACPNAD+ oxidoreductase (A-specific), EC 1.3.1.9
   14-methyl-trans-hexa-dec-2-enoyl-ACP + H+ + NADH => 14-methyl-hexa-decanoyl-ACP + NAD+  (cytosol)

22. Fatty acid biosynthesis (n-C18:0), reversed
   7 acyl carrier protein + 7 CO2 + 8 H2O + 16 NADP+ + Octadecanoyl-ACP (n-C18:0ACP) => Acetoacetyl-ACP + 23 H+ + 7 Malonyl-[acyl-carrier protein] + 16 NADPH  (cytosol)

23. 11-methyl-dodecanoyl-ACPmalonyl-[acyl-carrier-protein] C-acyltransferase (decarboxylating), EC 2.3.1.41
   11-methyl-dodecanoyl-ACP + H+ + Malonyl-[acyl-carrier protein] => 13-methyl-3-oxo-tetra-decanoyl-ACP + acyl carrier protein + CO2  (cytosol)

24. 13-methyl-3-oxo-tetra-decanoyl-ACPNADP+ oxidoreductase, EC 1.1.1.100
   13-methyl-3-oxo-tetra-decanoyl-ACP + H+ + NADPH <=> 13-methyl-3-hydroxy-tetra-decanoyl-ACP + NADP+  (cytosol)

25. 13-methyl-3-hydroxy-tetra-decanoyl-ACP hydro-lyase, EC 4.2.1.59
   13-methyl-3-hydroxy-tetra-decanoyl-ACP => 13-methyl-trans-tetra-dec-2-enoyl-ACP + H2O  (cytosol)

26. 13-methyl-trans-tetra-dec-2-enoyl-ACPNAD+ oxidoreductase (A-specific), EC 1.3.1.9
   13-methyl-trans-tetra-dec-2-enoyl-ACP + H+ + NADH => 13-methyl-tetra-decanoyl-ACP + NAD+  (cytosol)

27. 13-methyl-tetra-decanoyl-ACPmalonyl-[acyl-carrier-protein] C-acyltransferase (decarboxylating), EC 2.3.1.41
   13-methyl-tetra-decanoyl-ACP + H+ + Malonyl-[acyl-carrier protein] => 15-methyl-3-oxo-hexa-decanoyl-ACP + acyl carrier protein + CO2  (cytosol)

28. 15-methyl-3-oxo-hexa-decanoyl-ACPNADP+ oxidoreductase, EC 1.1.1.100
   15-methyl-3-oxo-hexa-decanoyl-ACP + H+ + NADPH <=> 15-methyl-3-hydroxy-hexa-decanoyl-ACP + NADP+  (cytosol)

29. 15-methyl-3-hydroxy-hexa-decanoyl-ACP hydro-lyase, EC 4.2.1.59
   15-methyl-3-hydroxy-hexa-decanoyl-ACP => 15-methyl-trans-hexa-dec-2-enoyl-ACP + H2O  (cytosol)

30. 15-methyl-trans-hexa-dec-2-enoyl-ACPNAD+ oxidoreductase (A-specific), EC 1.3.1.9
   15-methyl-trans-hexa-dec-2-enoyl-ACP + H+ + NADH => 15-methyl-hexa-decanoyl-ACP + NAD+  (cytosol)

31. 3-methylbutanoyl-ACPmalonyl-[acyl-carrier-protein] C-acyltransferase (decarboxylating), EC 2.3.1.41
   3-methylbutanoyl-ACP,isovaleryl-ACP + H+ + Malonyl-[acyl-carrier protein] => 5-methyl-3-oxo-hexanoyl-ACP + acyl carrier protein + CO2  (cytosol)

32. 5-methyl-3-oxo-hexanoyl-ACPNADP+ oxidoreductase, EC 1.1.1.100
   5-methyl-3-oxo-hexanoyl-ACP + H+ + NADPH <=> 5-methyl-3-hydroxy-hexanoyl-ACP + NADP+  (cytosol)

33. 5-methyl-3-hydroxy-hexanoyl-ACP hydro-lyase, EC 4.2.1.59
   5-methyl-3-hydroxy-hexanoyl-ACP => 5-methyl-trans-hex-2-enoyl-ACP + H2O  (cytosol)

34. 5mthex2eACP[c][e]:nad[c]P+ oxidoreductase (A-specific), EC 1.3.1.10
   5-methyl-trans-hex-2-enoyl-ACP + H+ + NADPH => 5-methyl-hexanoyl-ACP + NADP+  (cytosol)

35. 5-methyl-hexanoyl-ACPmalonyl-[acyl-carrier-protein] C-acyltransferase (decarboxylating), EC 2.3.1.41
   5-methyl-hexanoyl-ACP + H+ + Malonyl-[acyl-carrier protein] => 7-methyl-3-oxo-octanoyl-ACP + acyl carrier protein + CO2  (cytosol)

36. 7-methyl-3-oxo-octanoyl-ACPNADP+ oxidoreductase, EC 1.1.1.100
   7-methyl-3-oxo-octanoyl-ACP + H+ + NADPH <=> 7-methyl-3-hydroxy-octanoyl-ACP + NADP+  (cytosol)

37. 7-methyl-3-hydroxy-octanoyl-ACP hydro-lyase, EC 4.2.1.59
   7-methyl-3-hydroxy-octanoyl-ACP => 7-methyl-trans-oct-2-enoyl-ACP + H2O  (cytosol)

38. 7-methyl-trans-oct-2-enoyl-ACPNAD+ oxidoreductase (A-specific), EC 1.3.1.9
   7-methyl-trans-oct-2-enoyl-ACP + H+ + NADH => 7-methyl-octanoyl-ACP + NAD+  (cytosol)

39. 7-methyl-octanoyl-ACPmalonyl-[acyl-carrier-protein] C-acyltransferase (decarboxylating), EC 2.3.1.41
   7-methyl-octanoyl-ACP + H+ + Malonyl-[acyl-carrier protein] => 9-methyl-3-oxo-decanoyl-ACP + acyl carrier protein + CO2  (cytosol)

40. 9-methyl-3-oxo-decanoyl-ACPNADP+ oxidoreductase, EC 1.1.1.100
   9-methyl-3-oxo-decanoyl-ACP + H+ + NADPH <=> 9-methyl-3-hydroxy-decanoyl-ACP + NADP+  (cytosol)

41. 9-methyl-3-hydroxy-decanoyl-ACP hydro-lyase, EC 4.2.1.59
   9-methyl-3-hydroxy-decanoyl-ACP => 9-methyl-trans-dec-2-enoyl-ACP + H2O  (cytosol)

42. 9-methyl-trans-dec-2-enoyl-ACPNAD+ oxidoreductase (A-specific), EC 1.3.1.9
   9-methyl-trans-dec-2-enoyl-ACP + H+ + NADH => 9-methyl-decanoyl-ACP + NAD+  (cytosol)

43. 9-methyl-decanoyl-ACPmalonyl-[acyl-carrier-protein] C-acyltransferase (decarboxylating), EC 2.3.1.41
   9-methyl-decanoyl-ACP + H+ + Malonyl-[acyl-carrier protein] => 11-methyl-3-oxo-dodecanoyl-ACP + acyl carrier protein + CO2  (cytosol)

44. 11-methyl-3-oxo-dodecanoyl-ACPNADP+ oxidoreductase, EC 1.1.1.100
   11-methyl-3-oxo-dodecanoyl-ACP + H+ + NADPH <=> 11-methyl-3-hydroxy-dodecanoyl-ACP + NADP+  (cytosol)

45. 11-methyl-3-hydroxy-dodecanoyl-ACP hydro-lyase, EC 4.2.1.59
   11-methyl-3-hydroxy-dodecanoyl-ACP => 11-methyl-trans-dodec-2-enoyl-ACP + H2O  (cytosol)

46. 11-methyl-trans-dodec-2-enoyl-ACPNAD+ oxidoreductase (A-specific), EC 1.3.1.9
   11-methyl-trans-dodec-2-enoyl-ACP + H+ + NADH => 11-methyl-dodecanoyl-ACP + NAD+  (cytosol)

47. 4-methyl-3-oxo-hexanoyl-ACPmalonyl-[acyl-carrier-protein] C-acyltransferase (decarboxylating), EC 2.3.1.41
   2-methylbutanoyl-ACP,2-methylbutyryl-ACP + H+ + Malonyl-[acyl-carrier protein] => 4-methyl-3-oxo-hexanoyl-ACP + acyl carrier protein + CO2  (cytosol)

48. 4-methyl-3-oxo-hexanoyl-ACPNADP+ oxidoreductase, EC 1.1.1.100
   4-methyl-3-oxo-hexanoyl-ACP + H+ + NADPH <=> 4-methyl-3-hydroxy-hexanoyl-ACP + NADP+  (cytosol)

49. 4-methyl-3-hydroxy-hexanoyl-ACP hydro-lyase, EC 4.2.1.59
   4-methyl-3-hydroxy-hexanoyl-ACP => 4-methyl-trans-hex-2-enoyl-ACP + H2O  (cytosol)

50. 4mthex2eACP[c][e]:nad[c]P+ oxidoreductase (A-specific), EC 1.3.1.10
   4-methyl-trans-hex-2-enoyl-ACP + H+ + NADPH => 4-methyl-hexanoyl-ACP + NADP+  (cytosol)

51. 4-methyl-hexanoyl-ACPmalonyl-[acyl-carrier-protein] C-acyltransferase (decarboxylating), EC 2.3.1.41
   4-methyl-hexanoyl-ACP + H+ + Malonyl-[acyl-carrier protein] => 6-methyl-3-oxo-octanoyl-ACP + acyl carrier protein + CO2  (cytosol)

52. 6-methyl-3-oxo-octanoyl-ACPNADP+ oxidoreductase, EC 1.1.1.100
   6-methyl-3-oxo-octanoyl-ACP + H+ + NADPH <=> 6-methyl-3-hydroxy-octanoyl-ACP + NADP+  (cytosol)

53. 6-methyl-3-hydroxy-octanoyl-ACP hydro-lyase, EC 4.2.1.59
   6-methyl-3-hydroxy-octanoyl-ACP => 6-methyl-trans-oct-2-enoyl-ACP + H2O  (cytosol)

54. 6-methyl-trans-oct-2-enoyl-ACPNAD+ oxidoreductase (A-specific), EC 1.3.1.9
   6-methyl-trans-oct-2-enoyl-ACP + H+ + NADH => 6-methyl-octanoyl-ACP + NAD+  (cytosol)

55. 6-methyl-octanoyl-ACPmalonyl-[acyl-carrier-protein] C-acyltransferase (decarboxylating), EC 2.3.1.41
   6-methyl-octanoyl-ACP + H+ + Malonyl-[acyl-carrier protein] => 8-methyl-3-oxo-decanoyl-ACP + acyl carrier protein + CO2  (cytosol)

56. 8-methyl-3-oxo-decanoyl-ACPNADP+ oxidoreductase, EC 1.1.1.100
   8-methyl-3-oxo-decanoyl-ACP + H+ + NADPH <=> 8-methyl-3-hydroxy-decanoyl-ACP + NADP+  (cytosol)

57. 8-methyl-3-hydroxy-decanoyl-ACP hydro-lyase, EC 4.2.1.59
   8-methyl-3-hydroxy-decanoyl-ACP => 8-methyl-trans-dec-2-enoyl-ACP + H2O  (cytosol)

58. 8-methyl-trans-dec-2-enoyl-ACPNAD+ oxidoreductase (A-specific), EC 1.3.1.9
   8-methyl-trans-dec-2-enoyl-ACP + H+ + NADH => 8-methyl-decanoyl-ACP + NAD+  (cytosol)

59. 8-methyl-decanoyl-ACPmalonyl-[acyl-carrier-protein] C-acyltransferase (decarboxylating), EC 2.3.1.41
   8-methyl-decanoyl-ACP + H+ + Malonyl-[acyl-carrier protein] => 10-methyl-3-oxo-dodecanoyl-ACP + acyl carrier protein + CO2  (cytosol)

60. 10-methyl-3-oxo-dodecanoyl-ACPNADP+ oxidoreductase, EC 1.1.1.100
   10-methyl-3-oxo-dodecanoyl-ACP + H+ + NADPH <=> 10-methyl-3-hydroxy-dodecanoyl-ACP + NADP+  (cytosol)

Subsystem: Fatty acid synthesis